Reactions with no subsystem in Brachyspira hyodysenteriae (strain ATCC 49526 / WA1) (part 4 of 4)
Subsystem of Path2Models BMID000000140312, a genome-scale metabolic model of Brachyspira hyodysenteriae (strain ATCC 49526 / WA1). It holds 524 reactions and 280 genes.

- 2 H(+) + an N-acylated amino acid + a peptide ⇌ an N-acylated peptide + H2O in the intracellular. MNXR61856_i (EC 3.4.19.1), encoded by MetaCyc_GJI7_898_MONOMER.
- dipeptide ⇌ a peptide in the intracellular. MNXR61752_i (EC 3.4.14.1), encoded by MetaCyc_GJI7_898_MONOMER.
- H2O + peptidoglycan ⇌ N-acetylmuramate + a peptide in the intracellular. MNXR61806_i (EC 3.4.24.32, 3.5.1.28), encoded by MetaCyc_GJI7_1417_MONOMER or MetaCyc_GJI7_2095_MONOMER or MetaCyc_GJI7_2574_MONOMER.
- H2O + protein polypeptide chain ⇌ a peptide in the intracellular. MNXR61807_i (EC 3.4.24.-, 3.4.24.55, 3.4.24.76, 3.4.24.77), encoded by MetaCyc_GJI7_1855_MONOMER.
- oligopeptide ⇌ a peptide in the intracellular. MNXR61783_i (EC 3.4.21.83, 3.4.24.16, 3.4.24.70), encoded by MetaCyc_GJI7_1855_MONOMER.
- 5-L-glutamyl amino acid + a peptide ⇌ a (5-L-glutamyl)-L-peptide + an L-amino acid in the intracellular. MNXR61958_i (EC 2.3.2.2), encoded by MetaCyc_GJI7_757_MONOMER.
- L-ornithinium(1+) + a 2-oxocarboxylate ⇌ L-glutamic 5-semialdehyde zwitterion + an L-amino acid in the intracellular. L-Ornithine:2-oxo-acid aminotransferase (EC 2.6.1.13), encoded by MetaCyc_GJI7_541_MONOMER. KEGG R01343.
- H2O + a peptide ⇌ an L-amino acid + a peptide in the intracellular. MNXR61739_i (EC 3.4.11.1, 3.4.11.14, 3.4.11.16, 3.4.11.9, 3.4.16.5, 3.4.17.1, 3.4.17.18, 3.4.17.19), encoded by MetaCyc_GJI7_617_MONOMER or MetaCyc_GJI7_718_MONOMER or MetaCyc_GJI7_183_MONOMER or MetaCyc_GJI7_1445_MONOMER or MetaCyc_GJI7_1463_MONOMER.
- H2O + protein polypeptide chain ⇌ an L-amino acid + a peptide in the intracellular. MNXR61741_i (EC 3.4.11.-, 3.4.11.13, 3.4.11.22, 3.4.11.23), encoded by MetaCyc_GJI7_183_MONOMER.
- dipeptide ⇌ 2 an L-amino acid in the intracellular. MNXR61750_i (EC 3.4.13.19), encoded by MetaCyc_GJI7_2473_MONOMER.
- H2O + tripeptide ⇌ an L-amino acid + dipeptide in the intracellular. MNXR61746_i (EC 3.4.11.4), encoded by MetaCyc_GJI7_150_MONOMER or MetaCyc_GJI7_1926_MONOMER.
- dipeptide ⇌ a small peptide in the intracellular. MNXR49443_i, encoded by MetaCyc_GJI7_898_MONOMER.
- H2O + a peptide with a leader sequence ⇌ a leader sequence + a peptide in the intracellular. MNXR61786_i (EC 3.4.21.89), encoded by MetaCyc_GJI7_771_MONOMER or MetaCyc_GJI7_984_MONOMER or MetaCyc_GJI7_2467_MONOMER.
- H2O + a O-sialoglycoprotein ⇌ a peptide in the intracellular. MNXR61809_i (EC 3.4.24.57), encoded by MetaCyc_GJI7_426_MONOMER.
- a cleaved type IV prepillin + a peptide ⇌ a type IV prepillin in the intracellular. MNXR61801_i (EC 3.4.23.43), encoded by MetaCyc_GJI7_2467_MONOMER.
- (2S)-2-isopropylmalate(2-) ⇌ (2R,3S)-3-isopropylmalate(2-) in the intracellular. 3-isopropylmalate dehydratase (EC 4.2.1.33), encoded by BHWA1_01043 or BHWA1_01042 or MetaCyc_GJI7_1037_MONOMER or MetaCyc_GJI7_1038_MONOMER. KEGG R10170.
- a purine 2'-deoxyribonucleoside: + phosphate ⇌ purine nucleobase + 2-deoxy-alpha-D-ribose 1-phosphate(2-) in the intracellular. RXN-14029, encoded by MetaCyc_GJI7_578_MONOMER.
- purine ribonucleoside + arsenate(2-) ⇌ ribose-1-arsenate + purine nucleobase in the intracellular. MNXR37677_i (EC 2.4.2.1), encoded by MetaCyc_GJI7_578_MONOMER.
- purine ribonucleoside + phosphate ⇌ alpha-D-ribose 1-phosphate(2-) + purine nucleobase in the intracellular. MNXR37237_i (EC 2.4.2.1), encoded by MetaCyc_GJI7_578_MONOMER.
- ditrans,octacis-undecaprenyl phosphate + UDP-N-acetylmuramoyl-L-alanyl-γ-D-glutamyl-L-lysyl-D-alanine ⇌ N-acetylmuramoyl-L-alanyl-γ-D-glutamyl-L-lysyl- D-alanyl-diphosphoundecaprenol + UMP(2-) in the intracellular. MNXR37391_i (EC 2.7.8.13), encoded by MetaCyc_GJI7_1629_MONOMER.
- UDP-N-acetylmuramoyl-L-alanyl-gamma-D-glutamyl-L-lysyl-D-alanyl-D-alanine(3-) + ditrans,octacis-undecaprenyl phosphate ⇌ undecaprenyldiphosphonato-N-acetylmuramoyl-L-alanyl-D-gamma-glutamyl-L-lysyl-D-alanyl-D-alanine + UMP(2-) in the intracellular. MNXR36198_i (EC 2.7.8.13), encoded by MetaCyc_GJI7_1629_MONOMER.
- UDP-N-acetylmuramoyl-L-alanyl-D-glutamyl-6-carboxy-L-lysyl-D-alanyl-D-alanine + trans,octacis-decaprenyl phosphate ⇌ N-acetylmuramoyl-pentapeptide-diphospho-decaprenol + UMP(2-) in the intracellular. MNXR62269_i (EC 2.7.8.-), encoded by MetaCyc_GJI7_1629_MONOMER.
- H(+) + N-acetylglucosamine--N-acetylmuramyl-(pentapeptide) pyrophosphoryl-decaprenol + UDP ⇌ N-acetylmuramoyl-pentapeptide-diphospho-decaprenol + UDP-N-acetyl-alpha-D-glucosamine(2-) in the intracellular. MNXR62270_i (EC 2.4.1.227), encoded by MetaCyc_GJI7_309_MONOMER.
- H(+) + UDP + N-acetyl-β-D-glucosaminyl-1,6-β-D-galactosyl-1,4-N-acetyl-D-glucosaminyl-[glycoprotein] ⇌ UDP-N-acetyl-alpha-D-glucosamine(2-) + β-D-galactosyl-1,4-N-acetyl-β-D-glucosaminyl-[glycoprotein] in the intracellular. MNXR61538_i (EC 2.4.1.150), encoded by MetaCyc_GJI7_309_MONOMER.
- UMP(2-) + H2O ⇌ uridine + phosphate in the intracellular. RXN-14025, encoded by MetaCyc_GJI7_605_MONOMER or MetaCyc_GJI7_1014_MONOMER or MetaCyc_GJI7_2362_MONOMER or MetaCyc_GJI7_2603_MONOMER.
- H2O + uridine ⇌ uracil + aldehydo-D-ribose in the intracellular. MNXR6175_i (EC 3.2.2.3), no gene assigned.
- H2O + adenosine ⇌ adenine + aldehydo-D-ribose in the intracellular. MNXR20082_i (EC 3.2.2.7), no gene assigned.
- beta-D-ribose ⇌ aldehydo-D-ribose in the intracellular. MNXR24255_i, no gene assigned.
- H2O + guanosine ⇌ aldehydo-D-ribose + guanine in the intracellular. MNXR24172_i (EC 3.2.2.1), no gene assigned.
- H2O + cytidine ⇌ aldehydo-D-ribose + cytosine in the intracellular. MNXR5507_i (EC 3.2.2.-), no gene assigned.
- H(+) + ADP + D-ribose 5-phosphate ⇌ aldehydo-D-ribose + ATP in the intracellular. MNXR62118_i (EC 2.7.1.15), encoded by MetaCyc_GJI7_2297_MONOMER.
- 5'-deoxy-5'-fluoroadenosine + phosphate ⇌ 5-fluoro-5-deoxy-D-ribose-1-phosphate + adenine in the intracellular. MNXR21687_i (EC 2.4.2.1), encoded by MetaCyc_GJI7_578_MONOMER.
- 5'-chloro-5'-deoxyadenosine + phosphate ⇌ 5-chloro-5-deoxyribose 1-phosphate + adenine in the intracellular. MNXR21667_i (EC 2.4.2.1), encoded by MetaCyc_GJI7_578_MONOMER.
- uracil + an AP(apurinic or apyrimidinic) site created by glycosylic bond cleavage ⇌ a DNA with uracil in the intracellular. MNXR24137_i (EC 3.2.2.27), encoded by MetaCyc_GJI7_105_MONOMER.
- ATP + double-stranded DNA ⇌ a negatively supercoiled DNA + ADP + phosphate in the intracellular. MNXR61838_i (EC 5.99.1.3), encoded by MetaCyc_GJI7_996_MONOMER.
- a negatively supercoiled DNA ⇌ a relaxed DNA in the intracellular. MNXR20040_i (EC 5.99.1.2), encoded by MetaCyc_GJI7_2575_MONOMER.
- a (R)-3-hydroxyarachidoyl-[acp] ⇌ a trans-eicos-2-enoyl-[acp] + H2O in the intracellular. MNXR24494_i (EC 2.3.1.-), no gene assigned.
- H(+) + UDP + galactosyl-(glucosyl)3-(heptosyl)3-Kdo2-lipid A-bisphosphate ⇌ UDP-D-glucose(2-) + galactosyl-(glucosyl)2-(heptosyl)3-Kdo2-lipid A-bisphosphate in the intracellular. MNXR63881_i (EC 2.4.1.58), encoded by MetaCyc_GJI7_2187_MONOMER.
- UDP + D-glucosyllipopolysaccharide ⇌ a lipopolysaccharide + UDP-D-glucose(2-) in the intracellular. MNXR61586_i (EC 2.4.1.58), encoded by MetaCyc_GJI7_2187_MONOMER.
- a glucosylated glycogenin + UDP ⇌ a glucosylated glycogenin + UDP-D-glucose(2-) in the intracellular. MNXR63367_i (EC 2.4.1.11), encoded by MetaCyc_GJI7_79_MONOMER or MetaCyc_GJI7_627_MONOMER.
- single-stranded DNA ⇌ a short RNA Segment in the intracellular. MNXR63873_i (EC 2.7.7.-), encoded by MetaCyc_GJI7_981_MONOMER.
- H(+) + N-acetyl-D-glucosamine 6-phosphate + ADP ⇌ N-acetyl-beta-D-glucosamine + ATP in the intracellular. MNXR20567_i (EC 2.7.1.59), no gene assigned.
- N-acetyl-beta-D-glucosamine + 1,6-anhydro-N-acetyl-beta-muramate ⇌ N-acetyl-β-D-glucosamine(anhydrous)-N-acetylmuramate + H2O in the intracellular. MNXR63890_i (EC 3.2.1.52), encoded by MetaCyc_GJI7_36_MONOMER.
- GlcNAc-1,6-anhMurNAc-L-Ala-γ-D-Glu-DAP-D-Ala + H2O ⇌ N-acetyl-β-D-glucosamine(anhydrous)-N-acetylmuramate + L-alanyl-gamma-D-glutamyl-meso-diaminopimelate-D-alanine in the intracellular. MNXR24228_i (EC 3.5.1.28), encoded by MetaCyc_GJI7_1417_MONOMER or MetaCyc_GJI7_2095_MONOMER or MetaCyc_GJI7_2574_MONOMER.
- H2O + L-alanyl-gamma-D-glutamyl-meso-diaminopimelate-D-alanine ⇌ L-alanyl-gamma-D-glutamyl-meso-diaminopimelate + D-alanine zwitterion in the intracellular. MNXR26737_i (EC 3.4.17.13), encoded by MetaCyc_GJI7_2087_MONOMER.
- a peptidoglycan dimer (meso-diaminopimelate containing) + 2 H2O ⇌ a peptidoglycan with D,D cross-links (meso-diaminopimelate containing) + 2 D-alanine zwitterion + Undecaprenyl diphosphate in the intracellular. MNXR62348_i (EC 3.4.16.4), encoded by MetaCyc_GJI7_742_MONOMER.
- 4 H2O + 2 a peptidoglycan dimer (mycobacteria) ⇌ H(+) + a peptidoglycan with D,D cross-links (mycobacteria) + 4 D-alanine zwitterion + ω, mono-trans,octa-cis-decaprenyl diphosphate in the intracellular. MNXR21182_i, encoded by MetaCyc_GJI7_50_MONOMER.
- H(+) + ω, mono-trans,octa-cis-decaprenyl diphosphate + a peptidoglycan dimer (mycobacteria) ⇌ 2 N-acetylglucosamine--N-acetylmuramyl-(pentapeptide) pyrophosphoryl-decaprenol in the intracellular. MNXR21372_i (EC 2.4.1.-), encoded by MetaCyc_GJI7_50_MONOMER.
- 4 H2O + 2 a peptidoglycan dimer (mycobacteria) ⇌ H(+) + a peptidoglycan with L,D cross-links (mycobacteria) + 4 D-alanine zwitterion + ω, mono-trans,octa-cis-decaprenyl diphosphate in the intracellular. MNXR21181_i, no gene assigned.
- undecaprenyldiphosphonato-N-acetyl-(N-acetylglucosaminyl)muramoyl-L-alanyl-gamma-D-glutamyl-L-lysyl-D-alanyl-D-alanine + peptidoglycan ⇌ peptidoglycan + Undecaprenyl diphosphate in the intracellular. MNXR61525_i (EC 2.4.1.129), encoded by MetaCyc_GJI7_1570_MONOMER.
- H(+) + a peptidoglycan dimer (meso-diaminopimelate containing) + Undecaprenyl diphosphate ⇌ 2 N-acetylmuramoyl-L-alanyl-D-glutamyl-meso-2,6-diaminopimelyl-D-alanyl-D-alanine-diphosphoundecaprenyl-N-acetylglucosamine in the intracellular. MNXR63920_i (EC 2.4.1.129), encoded by MetaCyc_GJI7_50_MONOMER.
- H(+) + UDP + N-acetyl-beta-D-mannosaminyl-(1->4)-N-acetyl-D-glucosaminyl undecaprenyl diphosphate ⇌ N-acetyl-D-glucosaminyldiphospho-ditrans,octacis-undecaprenol + UDP-N-acetyl-alpha-D-mannosamine in the intracellular. UDP-N-acetyl-D-mannosamine:N-acetyl-beta-D-glucosaminyldiphosphoundecaprenol beta-1,4-N-acetylmannosaminyltransferase (EC 2.4.1.187), encoded by MetaCyc_GJI7_2444_MONOMER. KEGG R05566, R06129.
- GDP-4-dehydro-6-deoxy-alpha-D-mannose(2-) ⇌ GDP-4-dehydro-6-L-deoxygalactose in the intracellular. MNXR17109_i (EC 5.-.-.-), encoded by MetaCyc_GJI7_144_MONOMER.
- aldehydo-D-xylose ⇌ D-xylulose in the intracellular. MNXR32942_i (EC 5.3.1.5), no gene assigned.
- H(+) + D-xylulose 5-phosphate(2-) + ADP ⇌ ATP + D-xylulose in the intracellular. MNXR5372_i (EC 2.7.1.17), encoded by MetaCyc_GJI7_787_MONOMER or MetaCyc_GJI7_2044_MONOMER.
- CMP + H2O ⇌ cytidine + phosphate in the intracellular. RXN-14026, encoded by MetaCyc_GJI7_605_MONOMER or MetaCyc_GJI7_1014_MONOMER or MetaCyc_GJI7_2362_MONOMER or MetaCyc_GJI7_2603_MONOMER.
- CoA + an apo aryl-carrier protein + APO-ENTB ⇌ ENTB-CPLX + a holo aryl-carrier protein + adenosine 3',5'-bisphosphate in the intracellular. MNXR20334_i, encoded by MetaCyc_GJI7_1200_MONOMER.
- CoA + VC0771-MONOMER ⇌ CPLX-7944 + adenosine 3',5'-bisphosphate in the intracellular. MNXR21150_i, encoded by MetaCyc_GJI7_1200_MONOMER.
- H2O + 5-chloro-4-hydroxy-2-oxopentanoate ⇌ 5-chloro-5-deoxy-D-ribonate in the intracellular. MNXR21669_i (EC 4.2.1.-), encoded by MetaCyc_GJI7_134_MONOMER.
- 2-Hydroxy-2,4-pentadienoate ⇌ (3Z)-2-oxopent-3-enoate in the intracellular. MNXR63002_i, no gene assigned.
- a cis-Δ3-decenoyl-[acp] ⇌ a trans-Δ2-decenoyl-[acp] in the intracellular. MNXR20037_i (EC 5.3.3.14), no gene assigned.
- H(+) + 3-isopropenyl-6-oxoheptanoate ⇌ 7-hydroxy-4-isopropenyl-7-methyloxepan-2-one in the intracellular. MNXR24096_i (EC 1.14.13.105), no gene assigned.
- 2-acylglycerol ⇌ a monoacylglycerol in the intracellular. MNXR63184_i, no gene assigned.
- beta-lactam + H2O ⇌ a substituted β-amino acid in the intracellular. beta-Lactamhydrolase (EC 3.5.2.6), encoded by MetaCyc_GJI7_1582_MONOMER or MetaCyc_GJI7_1745_MONOMER. KEGG R03743.
- H2O + a beta-D-galactoside ⇌ beta-D-galactose + a non galactosylated galactose acceptor in the intracellular. MNXR61701_i (EC 3.2.1.23), encoded by MetaCyc_GJI7_2398_MONOMER.
- H2O + alpha-lactose ⇌ beta-D-glucose + beta-D-galactose in the intracellular. MNXR61892_i (EC 3.2.1.108, 3.2.1.23), encoded by MetaCyc_GJI7_2398_MONOMER.
- H2O + alpha,alpha-trehalose 6-phosphate(2-) ⇌ beta-D-glucose + beta-D-glucose 6-phosphate(2-) in the intracellular. MNXR24841_i (EC 3.2.1.93), encoded by MetaCyc_GJI7_501_MONOMER.
- beta-D-glucose + a 1,4-β-D-glucan ⇌ a 1,4-β-D-glucan in the intracellular. MNXR19791_i (EC 3.2.1.74), encoded by MetaCyc_GJI7_1070_MONOMER.
- H2O + (R)-4-hydroxymandelonitrile beta-D-glucoside ⇌ beta-D-glucose + hydrogen cyanide + 4-hydroxybenzaldehyde in the intracellular. MNXR63102_i (EC 3.2.1.21), encoded by MetaCyc_GJI7_1070_MONOMER.
- H2O + cis-beta-D-glucosyl-2-hydroxycinnamate ⇌ beta-D-glucose + cis-2-coumarate in the intracellular. MNXR23025_i (EC 3.2.1.21), encoded by MetaCyc_GJI7_1070_MONOMER.
- H2O + linustatin ⇌ beta-D-glucose + linamarin in the intracellular. MNXR63103_i (EC 3.2.1.21), encoded by MetaCyc_GJI7_1070_MONOMER.
- 2 beta-D-glucose ⇌ beta-cellobiose + H2O in the intracellular. cellobiose glucohydrolase (EC 3.2.1.108, 3.2.1.21, 3.2.1.74), encoded by MetaCyc_GJI7_1070_MONOMER. KEGG R06092.
- H2O + neolinustatin ⇌ beta-D-glucose + lotaustralin in the intracellular. MNXR63104_i (EC 3.2.1.21), encoded by MetaCyc_GJI7_1070_MONOMER.
- beta-D-glucose + a non glucosylated glucose acceptor ⇌ beta-D-glucoside + H2O in the intracellular. MNXR49061_i (EC 3.2.1.21), encoded by MetaCyc_GJI7_1070_MONOMER.
- beta-D-fructofuranose + beta-D-glucose 6-phosphate(2-) ⇌ sucrose 6(F)-phosphate(2-) + H2O in the intracellular. MNXR19759_i (EC 3.2.1.26), encoded by MetaCyc_GJI7_77_MONOMER.
- beta-D-galactose ⇌ alpha-D-galactose in the intracellular. MNXR8754_i (EC 5.1.3.3, 5.1.3.-), encoded by MetaCyc_GJI7_264_MONOMER or MetaCyc_GJI7_2239_MONOMER.
- H(+) + alpha-D-galactose 1-phosphate(2-) + ADP ⇌ ATP + alpha-D-galactose in the intracellular. MNXR20373_i (EC 2.7.1.6), encoded by MetaCyc_GJI7_415_MONOMER or MetaCyc_GJI7_2639_MONOMER.
- sedoheptulose 7-phosphate(2-) ⇌ D-glycero-D-manno-heptose 7-phosphate in the intracellular. D-glycero-beta-D-manno-heptose-7-phosphate aldose-ketose-isomerase (EC 5.3.1.28), encoded by MetaCyc_GJI7_296_MONOMER. KEGG R09768.
- a 23S rRNA pseudouridine955/2504/2580 ⇌ a 23S rRNA uridine955/2504/2580 in the intracellular. MNXR21745_i (EC 5.4.99.24), encoded by MetaCyc_GJI7_532_MONOMER.
- peptidylproline (ω = 180) ⇌ peptidylproline (ω = 0) in the intracellular. MNXR49336_i (EC 5.2.1.8), encoded by MetaCyc_GJI7_1045_MONOMER or MetaCyc_GJI7_1046_MONOMER or MetaCyc_GJI7_2394_MONOMER.
- (6R)-5,10-methenyltetrahydrofolate + ADP + phosphate ⇌ (6S)-5-formyltetrahydrofolate(2-) + ATP in the intracellular. MNXR2316_i (EC 6.3.3.2), encoded by MetaCyc_GJI7_2266_MONOMER.
- H2O + a trans-docos-2-enoyl-[acp] ⇌ a (R)-3-hydroxybehenoyl-[acp] in the intracellular. MNXR24505_i (EC 4.2.1.-), no gene assigned.
- a (R)-3-hydroxycerotoyl-[acp] ⇌ a trans-hexacos-2-enoyl-[acp] + H2O in the intracellular. MNXR20822_i (EC 2.3.1.-), no gene assigned.
- a tRNA pseudouridine38-40 ⇌ a tRNA uridine38-40 in the intracellular. MNXR48354_i (EC 5.4.99.12), encoded by MetaCyc_GJI7_883_MONOMER.
- H(+) + ADP + (heptosyl)2-Kdo2-lipid A ⇌ ADP-L-glycero-beta-D-manno-heptose + heptosyl-Kdo2-lipid A in the intracellular. MNXR37951_i (EC 2.-.-.-), encoded by MetaCyc_GJI7_299_MONOMER or MetaCyc_GJI7_1241_MONOMER or MetaCyc_GJI7_1674_MONOMER or MetaCyc_GJI7_2580_MONOMER.
- starch + H2O ⇌ a large-branched glucan in the intracellular. MNXR22478_i (EC 3.2.1.1), encoded by MetaCyc_GJI7_1138_MONOMER.
- ADP + single-stranded DNA + phosphate ⇌ a supercoiled duplex DNA + ATP in the intracellular. MNXR63871_i, encoded by MetaCyc_GJI7_2671_MONOMER or MetaCyc_GJI7_599_MONOMER or MetaCyc_GJI7_1155_MONOMER or MetaCyc_GJI7_1796_MONOMER or MetaCyc_GJI7_2578_MONOMER.
- H(+) + serine zwitterion + phosphate ⇌ H(+) + O-phosphonatooxyserine(2-) + H2O in the intracellular. MNXR56429_i (EC 3.1.3.3), encoded by MetaCyc_GJI7_560_MONOMER or MetaCyc_GJI7_844_MONOMER.
- H2O + 1,6-anhydro-N-acetyl-beta-muramate + ATP ⇌ H(+) + N-acetyl-beta-muramate 6-phosphate + ADP in the intracellular. ATP:1,6-anhydro-N-acetylmuramate 6-phosphotransferase (EC 2.7.1.170), no gene assigned. KEGG R09640.
- H2O + 1,2-diacyl-sn-glycerol 3-diphosphate ⇌ H(+) + a 1,2-diacylglycerol-3-phosphate + phosphate in the intracellular. 1,2-diacyl-sn-glycerol-3-diphosphate phosphohydrolase (EC 3.1.3.81), encoded by MetaCyc_GJI7_1135_MONOMER. KEGG R09644.
- H2O + phenylhydantoin ⇌ corresponding carbamoyl amino acid in the intracellular. MNXR24149_i (EC 3.5.2.-), encoded by MetaCyc_GJI7_74_MONOMER.
- a DNA segment ⇌ a DNA segment in reverse orientation in the intracellular. MNXR24194_i (EC 5.99.1.-), encoded by MetaCyc_GJI7_1102_MONOMER.
- DNA combined with exogenous DNA to form a recombinational junction ⇌ resolution of recombinational junction formation of two intact strands in the intracellular. MNXR19655_i (EC 3.1.22.4), encoded by MetaCyc_GJI7_692_MONOMER or MetaCyc_GJI7_1525_MONOMER.
- S-methyl-5-thio-D-ribulose 1-phosphate(2-) ⇌ 1-methylthio-xylulose 5-phosphate: C6H11O7PS in the intracellular. RXN-14006, no gene assigned.
- a 3'-terminal unsaturated sugar + a 5'-phosphopolynucleotide ⇌ a DNA containing abasic site in the intracellular. MNXR20028_i (EC 4.2.99.18), encoded by MetaCyc_GJI7_90_MONOMER or MetaCyc_GJI7_1234_MONOMER.
- a 3' half-tRNA molecule with a hydroxyl on its 5' end ⇌ a ligated tRNA in the intracellular. MNXR24190_i (EC 6.5.1.-), encoded by MetaCyc_GJI7_779_MONOMER.
- an N-acetyl-β-D-hexosaminide + H2O ⇌ an N-acetyl-β-D-hexosamine + A in the intracellular. MNXR61712_i (EC 3.2.1.52), encoded by MetaCyc_GJI7_36_MONOMER.
- H2O + an N-acetyl-D-galactosalaminyl-[glycoprotein] ⇌ Polysaccharide + N-acetyl-beta-D-galactosamine in the intracellular. MNXR62415_i (EC 3.2.1.52), encoded by MetaCyc_GJI7_36_MONOMER.
- H2O + beta-D-GlcpNAc-(1->4)-beta-D-GlcpNAc-(1->4)-beta-D-GlcpNAc ⇌ N-acetyl-D-glucosamine + N,N'-diacetylchitobiose in the intracellular. MNXR62645_i (EC 3.2.1.52), encoded by MetaCyc_GJI7_36_MONOMER.
- cellodextrin ⇌ cellulose + H2O in the intracellular. MNXR49662_i (EC 3.2.1.4), encoded by MetaCyc_GJI7_1136_MONOMER or MetaCyc_GJI7_1841_MONOMER.
- H2O + a protein-L-tyrosine phosphate ⇌ a [protein]-L-tyrosine + phosphate in the intracellular. MNXR20666_i (EC 3.1.3.48), encoded by MetaCyc_GJI7_2012_MONOMER.
- D-arabinose 5-phosphate ⇌ D-ribulose 5-phosphate(2-) in the intracellular. D-arabinose-5-phosphate aldose-ketose-isomerase (EC 5.3.1.13), encoded by MetaCyc_GJI7_1994_MONOMER. KEGG R01530.
- an AP(apurinic or apyrimidinic) site created by glycosylic bond cleavage ⇌ a damaged DNA (purine or pyrimidine) in the intracellular. MNXR24139_i (EC 3.2.2.23), encoded by MetaCyc_GJI7_1797_MONOMER.
- H2O + Asn-tRNA(Asn) ⇌ 2 H(+) + L-asparagine zwitterion + tRNA(Asn) in the intracellular. MNXR62606_i (EC 3.1.1.29), encoded by MetaCyc_GJI7_2482_MONOMER or MetaCyc_GJI7_2483_MONOMER.
- H2O + N-substituted aminoacyl-tRNA ⇌ an N-substituted amino acid + polynucleotide in the intracellular. MNXR61873_i (EC 3.1.1.29), encoded by MetaCyc_GJI7_2482_MONOMER or MetaCyc_GJI7_2483_MONOMER.
- H2O + polynucleotide ⇌ a 3' phosphooligonucleotide + nucleoside 3'-phosphate in the intracellular. MNXR61669_i (EC 3.1.31.1), encoded by MetaCyc_GJI7_1503_MONOMER.
- carbamoyl phosphate(2-) + L-canaline ⇌ O-ureidohomoserine + phosphate in the intracellular. MNXR23556_i (EC 2.1.3.-), encoded by MetaCyc_GJI7_64_MONOMER or MetaCyc_GJI7_1484_MONOMER.
- cleaved repressor LexA ⇌ repressor LexA in the intracellular. MNXR19906_i (EC 3.4.21.88), encoded by MetaCyc_GJI7_625_MONOMER.
- D-galacturonate ⇌ D-tagaturonate in the intracellular. MNXR2850_i (EC 5.3.1.12), encoded by MetaCyc_GJI7_2225_MONOMER.
- H(+) + urea + L-canaline ⇌ L-canavanine + H2O in the intracellular. MNXR22554_i (EC 3.5.3.1), encoded by MetaCyc_GJI7_1944_MONOMER.
- a 3-hydroxy-3-methylglutaryl-CoA reductase-phosphate + ADP ⇌ a 3-hydroxy-3-methylglutaryl-CoA reductase + ATP in the intracellular. MNXR19544_i (EC 2.7.11.31), encoded by MetaCyc_GJI7_2612_MONOMER.
- a (R)-3-hydroxylignoceroyl-[acp] ⇌ a trans-tetracos-2-enoyl-[acp] + H2O in the intracellular. MNXR24544_i (EC 2.3.1.-), no gene assigned.
- a tRNA pseudouridine55 ⇌ a tRNA uridine55 in the intracellular. MNXR9190_i (EC 5.4.99.25), encoded by MetaCyc_GJI7_615_MONOMER or MetaCyc_GJI7_1912_MONOMER or MetaCyc_GJI7_2322_MONOMER.
- glycine + L-tyrosine zwitterion + L-aspartate(1-) + L-lysinium(1+) + L-threonine zwitterion + L-isoleucine zwitterion + L-leucine zwitterion + L-valine zwitterion + L-argininium(1+) + L-asparagine zwitterion + glutamate(1-) + L-glutamine zwitterion + L-proline + L-histidine zwitterion + L-alanine zwitterion + L-serine + L-cysteine zwitterion + L-methionine zwitterion + L-phenylalanine + L-tryptophan zwitterion + AMP + GMP(3-) + CMP + UMP(2-) + dAMP + dGMP(2-) + dCMP(2-) + dTMP + glycogen + ATP → ADP + phosphate + biomass in the biomass. BIOMASS_REACTION, no gene assigned.
- a prenyl-P-P-GlcNAc-ManNAc-P-Gro-(P-Gro)n + CDP-glycerol(2-) ⇌ a prenyl-P-P-GlcNAc-ManNAc-P-Gro-(P-Gro)n + CMP in the intracellular. MNXR24798_i (EC 2.7.8.12), encoded by MetaCyc_GJI7_574_MONOMER.
- H2O + dGDP + an oxidized NrdH glutaredoxin-like protein ⇌ GDP(2-) + a reduced NrdH glutaredoxin-like protein in the intracellular. MNXR63988_i (EC 1.17.4.-), no gene assigned.
- H2O + dADP + an oxidized NrdH glutaredoxin-like protein ⇌ ADP + a reduced NrdH glutaredoxin-like protein in the intracellular. MNXR63987_i (EC 1.17.4.-), no gene assigned.
- CDP + an oxidized NrdH glutaredoxin-like protein ⇌ H2O + dCDP + a reduced NrdH glutaredoxin-like protein in the intracellular. MNXR62119_i (EC 1.17.4.-), no gene assigned.
- UDP + a reduced NrdH glutaredoxin-like protein ⇌ H2O + dUDP + an oxidized NrdH glutaredoxin-like protein in the intracellular. MNXR63986_i (EC 1.17.4.-), no gene assigned.
- H2O + beta-D-fructofuranoside ⇌ beta-D-fructofuranose + beta-D-fructofuranoside in the intracellular. MNXR63848_i (EC 3.2.1.26), encoded by MetaCyc_GJI7_77_MONOMER.
- ATP + protein polypeptide chain ⇌ a phosphoprotein + ADP in the intracellular. ATP:protein phosphotransferase (EC 2.7.1.13, 2.7.11.1, 2.7.11.10, 2.7.11.11, 2.7.11.12, 2.7.11.13, 2.7.11.17, 2.7.11.21, 2.7.11.22, 2.7.11.24, 2.7.11.25, 2.7.11.30, 2.7.11.8, 2.7.11.9, 2.7.12.1, 2.7.12.2), encoded by MetaCyc_GJI7_481_MONOMER or MetaCyc_GJI7_98_MONOMER or MetaCyc_GJI7_1211_MONOMER or MetaCyc_GJI7_634_MONOMER. KEGG R00162.
- H2O + a phosphoprotein ⇌ protein polypeptide chain + phosphate in the intracellular. Phosphoprotein phosphohydrolase (EC 3.1.3.16), encoded by MetaCyc_GJI7_2012_MONOMER. KEGG R00164.
- polypeptide ⇌ 2 polypeptide in the intracellular. MNXR19827_i (EC 3.4.11.-, 3.4.11.2, 3.4.21.-), encoded by MetaCyc_GJI7_765_MONOMER or MetaCyc_GJI7_1469_MONOMER.